1357994.3 (emmamglass/PATHGENN): Methane metabolism
Organism: Campylobacter jejuni subsp. jejuni 00-2425
5 reactions and 5 genes.
The model file names no subsystems; reactions are grouped by the subsystem or pathway that their identifiers have in BiGG, VMH, KEGG or MetaCyc, so a group may be only a fragment of its pathway.
Gene identifiers with a prefix, such as cje:Cj0597, appear to be sequence matches in KEGG and can belong to other species.

- Glycerone-phosphate + Glyceraldehyde3-phosphate <-> D-fructose-1,6-bisphosphate in the cytosol. Fructose-Bisphosphate Aldolase, Putative (EC 4.1.2.13), encoded by cje:Cj0597.
- H2O + D-fructose-1,6-bisphosphate <-> D-fructose-6-phosphate + Phosphate in the cytosol. Fructose-1,6-Bisphosphatase, Putative / D-Fructose-1,6-Bisphosphate 1-Phosphohydrolase, Putative / Fbpase, Putative (EC 3.1.3.11), encoded by cji:CJSA_0795.
- H4MPT + L-Serine <-> 5,10-Methylenetetrahydromethanopterin + H2O + Glycine in the cytosol. 5,10-methylenetetrahydromethanopterin:glycine hydroxymethyltransferase (EC 2.1.2.-, 2.1.2.1), encoded by cje:Cj0402.
- NADP + Formate -> NADPH + CO2 in the cytosol. Formate dehydrogenase (NADP+) (EC 1.17.1.10, 1.2.1.43), encoded by des:DSOUD_3426.
- CO2 + 3 H+ + Reducedferredoxin <-> CO + H2O + Oxidizedferredoxin in the cytosol. carbon-monoxide,water:ferredoxin oxidoreductase (EC 1.2.7.4), encoded by mmd:GYY_08350.